AGORA2 Escherichia coli KTE186: Beta-alanine metabolism
Organism: Escherichia coli KTE186
8 reactions and 18 genes.

1. Aminobutyraldehyde Dehydrogenase, EC 1.2.1.-, 1.2.1.19, 1.2.1.3
   4-Aminobutanal + H2O + NAD+ → 4-Aminobutanoate + 2 H+ + NADH  (cytosol)
   Genes: (WP_001075694.1 or WP_000183974.1 or WP_000115928.1 or WP_000153502.1) or A13I_RS04495 or (WP_001289165.1 or WP_000799949.1 or A13I_RS17380) or A13I_RS04605

2. 4-Aminobutyraldehyde:nad[c]+ oxidoreductase, EC 1.2.1.3
   4-Aminobutanal + H2O + NADP+ ⇌ 4-Aminobutanoate + 2 H+ + NADPH  (cytosol)
   Genes: WP_000153502.1 or WP_000115928.1 or WP_001075694.1 or WP_000183974.1

3. Aspartate 1-Decarboxylase, EC 4.1.1.11, 4.1.1.15
   L-aspartate + H+ → beta-alanine + CO2  (cytosol)
   Genes: 1181732.3.2828.peg

4. beta-Alanyl-N(pai)-methyl-L-histidine hydrolase
   Anserine + H2O ⇌ 3-Methylhistidine + beta-alanine  (cytosol)
   Genes: WP_000444547.1

5. N-(D-1-carboxyethyl)-beta-alanine:NAD+ oxidoreductase(beta-alanine-forming)
   beta-Alanopine + H2O + NAD+ ⇌ beta-alanine + H+ + NADH + Pyruvate  (cytosol)
   Genes: A13I_RS11755 or WP_000624375.1

6. N-Acetyl-beta-alanine amidohydrolase
   H2O + N-Acetyl-beta-alanine ⇌ Acetate + beta-alanine  (cytosol)
   Genes: WP_000271162.1 or A13I_RS09045 or WP_016237555.1

7. beta-Alanyl-CoA cmmonia-lyase
   beta-Alanyl-CoA ⇌ H+ + Ammonium + acryloyl-CoA(4-)  (cytosol)
   Genes: WP_001230079.1 or A13I_RS14775

8. Beta-Aminopropion Aldehyde:NAD+ Oxidoreductase
   beta-Aminopropion aldehyde + H2O + NAD+ → beta-alanine + 2 H+ + NADH  (cytosol)
   Genes: (WP_001075694.1 or WP_000183974.1 or WP_000153502.1 or WP_000115928.1) or A13I_RS04605